One subsystem of filtered-Reactions.tbl (DriesClose/Validation-PaRMMoSaHN), a genome-scale metabolic model of an organism or community that the file does not name: 23 reactions and 3 genes.

1. 2,5-dioxopentanoate:NADP+ 5-oxidoreductase, EC 1.2.1.26
   H2O + NADP + 2,5-Dioxopentanoate <=> 2 H+ + 2-Oxoglutarate + NADPH  (cytosol)
   Genes: EGBHEG_04120 or EGBHEG_26430 or EGBHEG_26450

2. Acetaldehyde:NAD+ oxidoreductase, EC 1.2.1.5
   H2O + NAD + Acetaldehyde => 2 H+ + NADH + Acetate  (cytosol)
   Genes: EGBHEG_04120 or EGBHEG_26430 or EGBHEG_26450

3. 3-aminopropanal:NAD+ oxidoreductase, EC 1.2.1.19, 1.5.1.35
   2 H+ + NADH + beta-Alanine <=> H2O + NAD + 3-Aminopropanal  (cytosol)
   Genes: EGBHEG_04120 or EGBHEG_26430 or EGBHEG_26450

4. D-Glyceraldehyde:NAD+ oxidoreductase, EC 1.2.1.3, 1.1.1.70
   H2O + NAD + D-Glyceraldehyde => 2 H+ + NADH + Glycerate  (cytosol)
   Genes: EGBHEG_04120 or EGBHEG_26430 or EGBHEG_26450

5. 4-Aminobutyraldehyde:NAD+ oxidoreductase, EC 1.2.1.3, 1.1.1.70
   H2O + NADP + 4-Aminobutanal => 2 H+ + NADPH + GABA  (cytosol)
   Genes: EGBHEG_04120 or EGBHEG_26430 or EGBHEG_26450

6. 4-aminobutanal:NAD+ 1-oxidoreductase, EC 1.2.1.19, 1.5.1.35
   H2O + NAD + 4-Aminobutanal => 2 H+ + NADH + GABA  (cytosol)
   Genes: EGBHEG_04120 or EGBHEG_26430 or EGBHEG_26450

7. Indole-3-acetaldehyde:NAD+ oxidoreductase, EC 1.2.1.3, 1.1.1.70
   H2O + NAD + Indoleacetaldehyde <=> 2 H+ + NADH + Indoleacetate  (cytosol)
   Genes: EGBHEG_04120 or EGBHEG_26430 or EGBHEG_26450

8. 2-Propyn-1-al:NAD+ oxidoreductase, EC 1.2.1.3, 1.1.1.70
   H2O + NAD + 2-Propyn-1-al <=> 2 H+ + NADH + Propynoate  (cytosol)
   Genes: EGBHEG_04120 or EGBHEG_26430 or EGBHEG_26450

9. D-Glucuronolactone:NAD+ oxidoreductase, EC 1.2.1.3, 1.1.1.70
   2 H2O + NAD + Glucurone => 3 H+ + NADH + D-Glucarate  (cytosol)
   Genes: EGBHEG_04120 or EGBHEG_26430 or EGBHEG_26450

10. 4-Trimethylammoniobutanal:NAD+ 1-oxidoreductase, EC 1.2.1.47
   H2O + NAD + 4-Trimethylammoniobutanal <=> 2 H+ + NADH + gamma-butyrobetaine  (cytosol)
   Genes: EGBHEG_04120 or EGBHEG_26430 or EGBHEG_26450

11. 3,4-Dihydroxyphenylacetaldehyde:NAD+ oxidoreductase, EC 1.2.1.29
   H2O + NAD + Protocatechuatealdehyde <=> 2 H+ + NADH + Homoprotocatechuate  (cytosol)
   Genes: EGBHEG_04120 or EGBHEG_26430 or EGBHEG_26450

12. (S)-Methylmalonate semialdehyde:NAD+ oxidoreductase, EC 1.2.1.3, 1.1.1.70
   H2O + NAD + 3-Oxo-2-methylpropanoate <=> 2 H+ + NADH + Methylmalonate  (cytosol)
   Genes: EGBHEG_04120 or EGBHEG_26430 or EGBHEG_26450

13. Imidazole acetaldehyde:NAD+ oxidoreductase, EC 1.2.1.3, 1.1.1.70
   H2O + NAD + Imidazole acetaldehyde <=> 2 H+ + NADH + 4-Imidazoleacetate  (cytosol)
   Genes: EGBHEG_04120 or EGBHEG_26430 or EGBHEG_26450

14. 3alpha,7alpha-Dihydroxy-5beta-cholestan-26-al:NAD+ oxidoreductase, EC 1.2.1.3, 1.1.1.70
   H2O + NAD + 3alpha,7alpha-Dihydroxy-5beta-cholestan-26-al <=> 2 H+ + NADH + 3alpha,7alpha-Dihydroxy-5beta-cholestanate  (cytosol)
   Genes: EGBHEG_04120 or EGBHEG_26430 or EGBHEG_26450

15. 3,4-Dihydroxymandelaldehyde:NAD+ oxidoreductase, EC 1.2.1.5
   H2O + NAD + 3,4-Dihydroxymandelaldehyde <=> 2 H+ + NADH + Dihydroxymandelic acid  (cytosol)
   Genes: EGBHEG_04120 or EGBHEG_26430 or EGBHEG_26450

16. 3-Methoxy-4-hydroxyphenylglycolaldehyde:NAD+ oxidoreductase, EC 1.2.1.5
   H2O + NAD + 3-Methoxy-4-hydroxyphenylglycolaldehyde <=> 2 H+ + NADH + Vanillylmandelic acid  (cytosol)
   Genes: EGBHEG_04120 or EGBHEG_26430 or EGBHEG_26450

17. 5-Hydroxyindoleacetaldehyde:NAD+ oxidoreductase, EC 1.2.1.3, 1.1.1.70
   H2O + NAD + 5-Hydroxyindoleacetaldehyde <=> 2 H+ + NADH + 5-Hydroxyindoleacetate  (cytosol)
   Genes: EGBHEG_04120 or EGBHEG_26430 or EGBHEG_26450

18. N4-Acetylaminobutanal:NAD+ oxidoreductase, EC 1.2.1.3, 1.1.1.70
   H2O + NAD + N4-Acetylaminobutanal <=> 2 H+ + NADH + 4-Acetamidobutanoate  (cytosol)
   Genes: EGBHEG_04120 or EGBHEG_26430 or EGBHEG_26450

19. Chloroacetaldehyde:NAD+ oxidoreductase, EC 1.2.1.3, 1.1.1.70
   H2O + NAD + 2-Chloroethanal <=> 2 H+ + NADH + Chloroacetic acid  (cytosol)
   Genes: EGBHEG_04120 or EGBHEG_26430 or EGBHEG_26450

20. Aldehyde:NAD+ oxidoreductase, EC 1.2.1.3, 1.1.1.70
   H2O + NAD + Perillaldehyde <=> 2 H+ + NADH + Perillic acid  (cytosol)
   Genes: EGBHEG_04120 or EGBHEG_26430 or EGBHEG_26450

21. 1-octanal dehydrogenase (NAD+), EC 1.2.1.3, 1.1.1.70
   H2O + NAD + octanal <=> 2 H+ + NADH + octanoate  (cytosol)
   Genes: EGBHEG_04120 or EGBHEG_26430 or EGBHEG_26450

22. fatty aldehyde dehydrogenase, EC 1.2.1.3, 1.1.1.70
   H2O + NAD + 1-Octanal <=> 2 H+ + NADH + octanoate  (cytosol)
   Genes: EGBHEG_04120 or EGBHEG_26430 or EGBHEG_26450

23. 3-Butyn-1-al:NAD+ oxidoreductase, EC 1.2.1.3, 1.1.1.70
   H2O + NAD + 3-Butyn-1-al <=> 2 H+ + NADH + 3-Butynoate  (cytosol)
   Genes: EGBHEG_04120 or EGBHEG_26430 or EGBHEG_26450

Subsystem: fatty acid alpha-oxidation II